Cardiolipin Biosynthesis CL(22:6(4Z,7Z,10Z,13Z,16Z,19Z)/22:6(4Z,7Z,10Z,13Z,16Z,19Z)/20:5(5Z,8Z,11Z,14Z,17Z)/20:2(11Z,14Z)) (SMP0344930)

Organism: Mus musculus
Category: Metabolite Pathway / Metabolic

Reactions among these elements:
1. Dihydroxyacetone phosphate + NADH => Glycerol 3-phosphate + NAD; catalysed by Glycerol-3-phosphate dehydrogenase [NAD(+)], cytoplasmic (Gpd1)
2. Docosahexaenoyl-CoA + Glycerol 3-phosphate => Coenzyme A + LysoPA(22:6(4Z,7Z,10Z,13Z,16Z,19Z)/0:0); catalysed by Glycerol-3-phosphate acyltransferase (Gpam)
3. LysoPA(22:6(4Z,7Z,10Z,13Z,16Z,19Z)/0:0) + Docosahexaenoyl-CoA => PA(22:6(4Z,7Z,10Z,13Z,16Z,19Z)/22:6(4Z,7Z,10Z,13Z,16Z,19Z)) + Coenzyme A; catalysed by 1-Acyl-sn-glycerol-3-phosphate acyltransferase epsilon (Agpat5)
4. Cytidine triphosphate + PA(22:6(4Z,7Z,10Z,13Z,16Z,19Z)/22:6(4Z,7Z,10Z,13Z,16Z,19Z)) => Pyrophosphate + CDP-DG(22:6(4Z,7Z,10Z,13Z,16Z,19Z)/22:6(4Z,7Z,10Z,13Z,16Z,19Z)); catalysed by Phosphatidate cytidylyltransferase 2 (Cds2)
5. CDP-DG(22:6(4Z,7Z,10Z,13Z,16Z,19Z)/22:6(4Z,7Z,10Z,13Z,16Z,19Z)) + Glycerol 3-phosphate => PGP(22:6(4Z,7Z,10Z,13Z,16Z,19Z)/22:6(4Z,7Z,10Z,13Z,16Z,19Z)) + Cytidine monophosphate; catalysed by CDP-diacylglycerol--glycerol-3-phosphate 3-phosphatidyltransferase, mitochondrial (Pgs1)

Proteins:
Glycerol-3-phosphate dehydrogenase [NAD(+)], cytoplasmic (Gpd1, P13707); Glycerol-3-phosphate dehydrogenase [NAD(+)], cytoplasmic (Gpd1, Q5DTS5); 1-Acyl-sn-glycerol-3-phosphate acyltransferase epsilon (Agpat5, Q9D1E8); 1-acyl-sn-glycerol-3-phosphate acyltransferase epsilon (Agpat5, Q8CGN6); Phosphatidate cytidylyltransferase 2 (Cds2, Q99L43); Phosphatidate cytidylyltransferase 2 (Cds2, Q6NSU1); CDP-diacylglycerol--glycerol-3-phosphate 3-phosphatidyltransferase, mitochondrial (Pgs1, Q8BHF7); CDP-diacylglycerol--glycerol-3-phosphate 3-phosphatidyltransferase, mitochondrial (Pgs1, Q8R4R7); Phosphatidylglycerophosphatase and protein-tyrosine phosphatase 1 (Ptpmt1, Q66GT5); Phosphatidylglycerophosphatase and protein-tyrosine phosphatase 1 (Ptpmt1, Q9D622); Glycerol-3-phosphate acyltransferase; Cardiolipin synthase

Genes in the diagram:
Gpam, Crls1

Metabolites:
CDP-DG(22:6(4Z,7Z,10Z,13Z,16Z,19Z)/22:6(4Z,7Z,10Z,13Z,16Z,19Z)); Coenzyme A; Cytidine monophosphate; Cytidine triphosphate; Dihydroxyacetone phosphate; Docosahexaenoyl-CoA; Glycerol 3-phosphate; Hydrogen Ion; LysoPA(22:6(4Z,7Z,10Z,13Z,16Z,19Z)/0:0); NAD; NADH; PA(22:6(4Z,7Z,10Z,13Z,16Z,19Z)/22:6(4Z,7Z,10Z,13Z,16Z,19Z)); PG(16:0/16:0); PGP(22:6(4Z,7Z,10Z,13Z,16Z,19Z)/22:6(4Z,7Z,10Z,13Z,16Z,19Z)); Phosphate; Pyrophosphate; Water

Description:
Cardiolipin (CL) is an important component of the inner mitochondrial membrane where it constitutes about 20% of the total lipid composition. It is essential for the optimal function of numerous enzymes that are involved in mitochondrial energy metabolism (Wikipedia). Cardiolipin biosynthesis occurs mainly in the mitochondria, but there also exists an alternative synthesis route for CDP-diacylglycerol that takes place in the endoplasmic reticulum. This second route may supplement this pathway. All membrane-localized enzymes are coloured dark green in the image. First, dihydroxyacetone phosphate (or glycerone phosphate) from glycolysis is used by the cytosolic enzyme glycerol-3-phosphate dehydrogenase [NAD(+)] to synthesize sn-glycerol 3-phosphate. Second, the mitochondrial outer membrane enzyme glycerol-3-phosphate acyltransferase esterifies an acyl-group to the sn-1 position of sn-glycerol 3-phosphate to form 1-acyl-sn-glycerol 3-phosphate (lysophosphatidic acid or LPA). Third, the enzyme 1-acyl-sn-glycerol-3-phosphate acyltransferase converts LPA into phosphatidic acid (PA or 1,2-diacyl-sn-glycerol 3-phosphate) by esterifying an acyl-group to the sn-2 position of the glycerol backbone. PA is then transferred to the inner mitochondrial membrane to continue cardiolipin synthesis. Fourth, magnesium-dependent phosphatidate cytidylyltransferase catalyzes the conversion of PA into CDP-diacylglycerol. Fifth, CDP-diacylglycerol--glycerol-3-phosphate 3-phosphatidyltransferase synthesizes phosphatidylglycerophosphate (PGP). Sixth, phosphatidylglycerophosphatase and protein-tyrosine phosphatase dephosphorylates PGP to form phosphatidylglycerol (PG). Last, cardiolipin synthase catalyzes the synthesis of cardiolipin by transferring a phosphatidyl group from a second CDP-diacylglycerol to PG. It requires a divalent metal cation cofactor.

References:
PMID 3027100, PMID 3755721, PMID 3015943, PMID 1721057, PMID 16682971, PMID 16141072